# Inositol phosphate metabolism - Streptococcus dysgalactiae subsp. equisimilis 167
KEGG pathway sdq00562
Organism: Streptococcus dysgalactiae subsp. equisimilis 167 (Prokaryotes > Bacteria > Bacilli > Streptococcus)
Derived from the reference map by orthology, which does not show that the pathway is active here.
Class: Metabolism > Carbohydrate metabolism

[Reactions]
* 1D-myo-Inositol 3-phosphate => myo-Inositol. 1D-myo-Inositol 3-phosphate + H2O <=> myo-Inositol + Orthophosphate (R01187, EC 3.1.3.25). Catalysed by myo-inositol-1(or 4)-monophosphatase: SDSE167_1170.
* Inositol 1-phosphate => myo-Inositol. Inositol 1-phosphate + H2O <=> myo-Inositol + Orthophosphate (R01185, EC 3.1.3.25). Catalysed by myo-inositol-1(or 4)-monophosphatase: SDSE167_1170.
* Glycerone phosphate => D-Glyceraldehyde 3-phosphate. D-Glyceraldehyde 3-phosphate <=> Glycerone phosphate (R01015, EC 5.3.1.1). Catalysed by triosephosphate isomerase (TIM): tpiA (SDSE167_0685).
* myo-Inositol 4-phosphate => myo-Inositol. myo-Inositol 4-phosphate + H2O <=> myo-Inositol + Orthophosphate (R01186, EC 3.1.3.25). Catalysed by myo-inositol-1(or 4)-monophosphatase: SDSE167_1170.
* scyllo-Inositol <=> 2,4,6/3,5-Pentahydroxycyclohexanone. scyllo-Inositol + NADP+ <=> 2,4,6/3,5-Pentahydroxycyclohexanone + NADPH + H+ (R09954, EC 1.1.1.-). Catalysed by scyllo-inositol 2-dehydrogenase (NADP+): SDSE167_0528.
